Lactobacillus paralimentarius DSM 13238 = JCM 10415 (Tjmoutinho/Lactobacillus): Pentose and glucuronate interconversions
Organism: Companilactobacillus paralimentarius DSM 13238 = JCM 10415
10 reactions and 14 genes.
The model file names no subsystems; reactions are grouped by the subsystem or pathway that their identifiers have in BiGG, VMH, KEGG or MetaCyc, so a group may be only a fragment of its pathway.

- L-ribulose-5-phosphate ⇌ D-Xylulose5-phosphate in the cytosol. L-ribulose-5-phosphate 4-epimerase (EC 5.1.3.4), encoded by 1122151_._5_._peg_._613.
- Xylose ⇌ D-Lyxulose in the cytosol. D-xylose aldose-ketose-isomerase (EC 5.3.1.5), encoded by 1122151_._5_._peg_._2360.
- UTP + Glucose-1-phosphate ⇌ PPi + UDP-glucose in the cytosol. UTP:alpha-D-glucose-1-phosphate uridylyltransferase (EC 2.7.7.9), encoded by 1122151_._5_._peg_._1648.
- H2O + Digalacturonate ⇌ 2 D-Galacturonate in the cytosol. rxn05122 (EC 3.2.1.67), encoded by 1122151_._5_._peg_._113.
- NAD + 2-keto-3-deoxygluconate ⇌ NADH + H+ + 2,5-Diketo-3-deoxy-D-gluconate in the cytosol. 2-Dehydro-3-deoxy-D-gluconate:NAD+ 5-oxidoreductase (EC 1.1.1.125, 1.1.1.127), encoded by 1122151_._5_._peg_._183 or 1122151_._5_._peg_._183.
- H2O + Glucuronide ⇌ Alcohol + Glucuronate in the cytosol. beta-D-Glucuronoside glucuronosohydrolase (EC 3.2.1.31), encoded by 1122151_._5_._peg_._1571.
- L-ribulose-5-phosphate ⇌ L-Xylulose 5-phosphate in the cytosol. L-ribulose-5-phosphate 3-epimerase (EC 5.-.-.-, 5.1.3.1, 5.1.3.22), encoded by 1122151_._5_._peg_._117.
- NADP + L-Lyxitol ⇌ NADPH + H+ + L-Arabinose in the cytosol. L-Arabitol:NADP+ 1-oxidoreductase (EC 1.1.1.21), encoded by 1122151_._5_._peg_._2122 or 1122151_._5_._peg_._2207 or 1122151_._5_._peg_._438 or 1122151_._5_._peg_._533 or 1122151_._5_._peg_._892.
- L-Arabinose ⇌ L-Ribulose in the cytosol. L-Arabinose aldose-ketose-isomerase (EC 5.3.1.4), encoded by 1122151_._5_._peg_._1503.
- L-Xylulose 1-phosphate ⇌ Glycerone-phosphate + Glycolaldehyde in the cytosol. L-xylulose 1-phosphate glycolaldehyde-lyase (glycerone-phosphate-forming) (EC 4.1.2.19), encoded by 1122151_._5_._peg_._409.

Genes: 1122151_._5_._peg_._613, 1122151_._5_._peg_._1503, 1122151_._5_._peg_._2360, 1122151_._5_._peg_._1648, 1122151_._5_._peg_._113, 1122151_._5_._peg_._183, 1122151_._5_._peg_._1571, 1122151_._5_._peg_._117, 1122151_._5_._peg_._2122, 1122151_._5_._peg_._2207, 1122151_._5_._peg_._438, 1122151_._5_._peg_._533, 1122151_._5_._peg_._892, 1122151_._5_._peg_._409